Pathway: Nucleotide metabolism - Pseudogemmatithrix spongiicola
KEGG pathway pspc01232
Organism: Pseudogemmatithrix spongiicola (Prokaryotes > Bacteria > Gemmatimonadota > Pseudogemmatithrix)
The steps and any description are KEGG's general ones. This genome's genes are matched to them by orthology.
Only part of this genome's gene assignments is listed here.
Class: Pathway map

## Guanine ribonucleotide biosynthesis, IMP => GDP,GTP (module M00050, complete in this genome)
1. IMP => Xanthosine 5'-phosphate. IMP + NAD+ + H2O <=> Xanthosine 5'-phosphate + NADH + H+ (R01130, EC 1.1.1.205). Catalysed by IMP dehydrogenase: guaB (Strain318_002269).
2. Xanthosine 5'-phosphate => GMP. ATP + Xanthosine 5'-phosphate + Ammonia <=> AMP + Diphosphate + GMP (R01230, EC 6.3.5.2). Catalysed by GMP synthase (glutamine-hydrolysing): guaA (Strain318_001629). Alternatively: ATP + Xanthosine 5'-phosphate + L-Glutamine + H2O <=> AMP + Diphosphate + GMP + L-Glutamate (R01231, EC 6.3.5.2). Catalysed by GMP synthase (glutamine-hydrolysing): guaA.
3. GMP <=> GDP. ATP + GMP <=> ADP + GDP (R00332, EC 2.7.4.8). Catalysed by guanylate kinase: gmk (Strain318_001541).
4. GDP <=> GTP. ATP + GDP <=> ADP + GTP (R00330, EC 2.7.4.6). Catalysed by nucleoside-diphosphate kinase: ndk (Strain318_001489).

## Pyrimidine ribonucleotide biosynthesis, UMP => UDP/UTP,CDP/CTP (module M00052, complete in this genome)
1. UMP <=> UDP. ATP + UMP <=> ADP + UDP (R00158, EC 2.7.4.22). Catalysed by uridylate kinase: pyrH (Strain318_001655).
2. UDP <=> UTP. ATP + UDP <=> ADP + UTP (R00156, EC 2.7.4.6). Catalysed by nucleoside-diphosphate kinase: ndk.
3. UTP => CTP. ATP + UTP + Ammonia <=> ADP + Orthophosphate + CTP (R00571, EC 6.3.4.2). Catalysed by CTP synthase: Strain318_001469. Alternatively: ATP + UTP + L-Glutamine + H2O <=> ADP + Orthophosphate + CTP + L-Glutamate (R00573, EC 6.3.4.2). Catalysed by CTP synthase: Strain318_001469.
4. CTP <=> CDP. ATP + CDP <=> ADP + CTP (R00570, EC 2.7.4.6). Catalysed by nucleoside-diphosphate kinase: ndk.

## Pyrimidine deoxyribonucleotide biosynthesis, UDP => dTTP (module M00938, complete in this genome)
1. UDP <=> dUDP. Reaction R02018.
2. dUDP <=> dUTP. ATP + dUDP <=> ADP + dUTP (R02331, EC 2.7.4.6). Catalysed by nucleoside-diphosphate kinase: ndk.
3. dUTP => dUMP. dUTP + H2O <=> dUMP + Diphosphate (R02100, EC 3.6.1.23). Catalysed by dUTP diphosphatase: dut (Strain318_001924).
4. dUMP => dTMP. 5,10-Methylenetetrahydrofolate + dUMP + NADPH + H+ <=> Tetrahydrofolate + dTMP + NADP+ (R06613, EC 2.1.1.148). Catalysed by thymidylate synthase (FAD): thyX (Strain318_000236).
5. dTMP => dTDP. ATP + dTMP <=> ADP + dTDP (R02094, EC 2.7.4.9). Catalysed by dTMP kinase: tmk (Strain318_001013).
6. dTDP <=> dTTP. ATP + dTDP <=> ADP + dTTP (R02093, EC 2.7.4.6). Catalysed by nucleoside-diphosphate kinase: ndk.

## Adenine ribonucleotide biosynthesis, IMP => ADP,ATP (module M00049, complete in this genome)
1. IMP => N6-(1,2-Dicarboxyethyl)-AMP. Reaction R01135.
2. N6-(1,2-Dicarboxyethyl)-AMP => AMP. N6-(1,2-Dicarboxyethyl)-AMP <=> Fumarate + AMP (R01083, EC 4.3.2.2). Catalysed by adenylosuccinate lyase: purB (Strain318_001607).
3. AMP <=> ADP. ATP + AMP <=> 2 ADP (R00127, EC 2.7.4.3). Catalysed by adenylate kinase: Strain318_000735.
4. ADP <=> ATP. ATP + NDP <=> ADP + Nucleoside triphosphate (R00331, EC 2.7.4.6). Catalysed by nucleoside-diphosphate kinase: ndk.

## Deoxyribonucleotide biosynthesis, ADP/GDP/CDP/UDP => dATP/dGTP/dCTP/dUTP (module M00053, partly present)
1. ADP => dADP. Reaction R02017.
2. dADP <=> dATP. ATP + dADP <=> ADP + dATP (R01137, EC 2.7.4.6). Catalysed by nucleoside-diphosphate kinase: ndk.
3. New starting compound: GDP => dGDP. Reaction R02019.
4. dGDP <=> dGTP. ATP + dGDP <=> ADP + dGTP (R01857, EC 2.7.4.6). Catalysed by nucleoside-diphosphate kinase: ndk.
5. New starting compound: CDP => dCDP. Reaction R02024.
6. dCDP <=> dCTP. ATP + dCDP <=> ADP + dCTP (R02326, EC 2.7.4.6). Catalysed by nucleoside-diphosphate kinase: ndk.
7. New starting compound: UDP <=> dUDP. Reaction R02018.
8. dUDP <=> dUTP. Reaction R02331 (ndk), as in step 2 of module M00938.

## Further reactions
  IMP => Inosine. IMP + H2O <=> Inosine + Orthophosphate (R01126, EC 3.1.3.5). Catalysed by 5'/3'-nucleotidase: surE (Strain318_001445); 2',3'-cyclic-nucleotide 2'-phosphodiesterase / 3'-nucleotidase / 5'-nucleotidase: Strain318_002070.
  AMP => Adenosine. AMP + H2O <=> Adenosine + Orthophosphate (R00183, EC 3.1.3.5). Catalysed by 5'/3'-nucleotidase: surE; 2',3'-cyclic-nucleotide 2'-phosphodiesterase / 3'-nucleotidase / 5'-nucleotidase: Strain318_002070.
  Adenosine => Inosine. Adenosine + H2O <=> Inosine + Ammonia (R01560, EC 3.5.4.4). Catalysed by adenosine deaminase: add (Strain318_002068).
  Hypoxanthine => Xanthine. Hypoxanthine + NAD+ + H2O <=> Xanthine + NADH + H+ (R01768, EC 1.17.1.4). Catalysed by xanthine dehydrogenase YagR molybdenum-binding subunit: Strain318_002753; xanthine dehydrogenase YagS FAD-binding subunit: Strain318_002758.
  GMP => Guanosine. GMP + H2O <=> Guanosine + Orthophosphate (R01227, EC 3.1.3.5). Catalysed by 5'/3'-nucleotidase: surE; 2',3'-cyclic-nucleotide 2'-phosphodiesterase / 3'-nucleotidase / 5'-nucleotidase: Strain318_002070.
  Adenine <=> AMP. AMP + Diphosphate <=> Adenine + 5-Phospho-alpha-D-ribose 1-diphosphate (R00190, EC 2.4.2.7). Catalysed by adenine phosphoribosyltransferase: Strain318_001447.
  Hypoxanthine => IMP. IMP + Diphosphate <=> Hypoxanthine + 5-Phospho-alpha-D-ribose 1-diphosphate (R01132, EC 2.4.2.8). Catalysed by hypoxanthine phosphoribosyltransferase: hpt (Strain318_001238).
  dGMP => Deoxyguanosine. dGMP + H2O <=> Deoxyguanosine + Orthophosphate (R01968, EC 3.1.3.5). Catalysed by 5'/3'-nucleotidase: surE; 2',3'-cyclic-nucleotide 2'-phosphodiesterase / 3'-nucleotidase / 5'-nucleotidase: Strain318_002070.
  Guanine => GMP. GMP + Diphosphate <=> Guanine + 5-Phospho-alpha-D-ribose 1-diphosphate (R01229, EC 2.4.2.8). Catalysed by hypoxanthine phosphoribosyltransferase: hpt.
  dGMP <=> dGDP. ATP + dGMP <=> ADP + dGDP (R02090, EC 2.7.4.8). Catalysed by guanylate kinase: gmk.
  Uracil => UMP. UMP + Diphosphate <=> Uracil + 5-Phospho-alpha-D-ribose 1-diphosphate (R00966, EC 2.4.2.9). Catalysed by uracil phosphoribosyltransferase: upp (Strain318_002961); pyrimidine operon attenuation protein / uracil phosphoribosyltransferase: pyrR (Strain318_001344).
  UMP => Uridine. UMP + H2O <=> Uridine + Orthophosphate (R00963, EC 3.1.3.5). Catalysed by 5'/3'-nucleotidase: surE; 2',3'-cyclic-nucleotide 2'-phosphodiesterase / 3'-nucleotidase / 5'-nucleotidase: Strain318_002070.
  Uridine => UMP. ATP + Uridine <=> ADP + UMP (R00964, EC 2.7.1.48). Catalysed by uridine kinase: udk (Strain318_002071).
  Uridine => UMP. GTP + Uridine <=> GDP + UMP (R00968, EC 2.7.1.48). Catalysed by uridine kinase: udk.
  CMP => Cytidine. CMP + H2O <=> Cytidine + Orthophosphate (R00511, EC 3.1.3.5). Catalysed by 5'/3'-nucleotidase: surE; 2',3'-cyclic-nucleotide 2'-phosphodiesterase / 3'-nucleotidase / 5'-nucleotidase: Strain318_002070.
  Cytidine => CMP. ATP + Cytidine <=> ADP + CMP (R00513, EC 2.7.1.48). Catalysed by uridine kinase: udk.
  CMP <=> CDP. ATP + CMP <=> ADP + CDP (R00512, EC 2.7.4.25). Catalysed by CMP/dCMP kinase: cmk (Strain318_001670).
  Cytidine => CMP. GTP + Cytidine <=> GDP + CMP (R00517, EC 2.7.1.48). Catalysed by uridine kinase: udk.
  Cytidine => Uridine. Cytidine + H2O <=> Uridine + Ammonia (R01878, EC 3.5.4.5). Catalysed by cytidine deaminase: cdd (Strain318_001300).
  dUMP => dUDP. ATP + dUMP <=> ADP + dUDP (R02098, EC 2.7.4.9). Catalysed by dTMP kinase: tmk.
  dUMP => Deoxyuridine. dUMP + H2O <=> Deoxyuridine + Orthophosphate (R02102, EC 3.1.3.5). Catalysed by 5'/3'-nucleotidase: surE; 2',3'-cyclic-nucleotide 2'-phosphodiesterase / 3'-nucleotidase / 5'-nucleotidase: Strain318_002070.
  Deoxyuridine => dUMP. ATP + Deoxyuridine <=> ADP + dUMP (R02099, EC 2.7.1.21). Catalysed by thymidine kinase: Strain318_000559.
  dCMP => Deoxycytidine. dCMP + H2O <=> Deoxycytidine + Orthophosphate (R01664, EC 3.1.3.5). Catalysed by 5'/3'-nucleotidase: surE; 2',3'-cyclic-nucleotide 2'-phosphodiesterase / 3'-nucleotidase / 5'-nucleotidase: Strain318_002070.
  dCMP <=> dCDP. ATP + dCMP <=> ADP + dCDP (R01665, EC 2.7.4.25). Catalysed by CMP/dCMP kinase: cmk.
  Deoxycytidine => Deoxyuridine. Deoxycytidine + H2O <=> Deoxyuridine + Ammonia (R02485, EC 3.5.4.5). Catalysed by cytidine deaminase: cdd.
  dCTP => dUTP. dCTP + H2O <=> dUTP + Ammonia (R02325, EC 3.5.4.13). Catalysed by dCTP deaminase: dcd (Strain318_001511).
  dTMP => Thymidine. dTMP + H2O <=> Thymidine + Orthophosphate (R01569, EC 3.1.3.5). Catalysed by 5'/3'-nucleotidase: surE; 2',3'-cyclic-nucleotide 2'-phosphodiesterase / 3'-nucleotidase / 5'-nucleotidase: Strain318_002070.
  Thymidine => dTMP. ATP + Thymidine <=> ADP + dTMP (R01567, EC 2.7.1.21). Catalysed by thymidine kinase: Strain318_000559.
  dTTP => dTMP. dTTP + H2O <=> dTMP + Diphosphate (R11323, EC 3.6.1.9). Catalysed by nucleoside triphosphate diphosphatase: mazG (Strain318_001297).
  Xanthine => Xanthosine 5'-phosphate. Xanthosine 5'-phosphate + Diphosphate <=> Xanthine + 5-Phospho-alpha-D-ribose 1-diphosphate (R02142, EC 2.4.2.8). Catalysed by hypoxanthine phosphoribosyltransferase: hpt.
  Xanthosine 5'-phosphate => Xanthosine. Xanthosine 5'-phosphate + H2O <=> Xanthosine + Orthophosphate (R02719, EC 3.1.3.5). Catalysed by 5'/3'-nucleotidase: surE; 2',3'-cyclic-nucleotide 2'-phosphodiesterase / 3'-nucleotidase / 5'-nucleotidase: Strain318_002070.
  ATP => AMP. ATP + H2O <=> AMP + Diphosphate (R00087, EC 3.6.1.9). Catalysed by nucleoside triphosphate diphosphatase: mazG.
  GTP => GMP. GTP + H2O <=> GMP + Diphosphate (R00426, EC 3.6.1.9). Catalysed by nucleoside triphosphate diphosphatase: mazG.
  UTP => UMP. UTP + H2O <=> UMP + Diphosphate (R00662, EC 3.6.1.9). Catalysed by nucleoside triphosphate diphosphatase: mazG.
  CTP => CMP. CTP + H2O <=> CMP + Diphosphate (R00515, EC 3.6.1.9). Catalysed by nucleoside triphosphate diphosphatase: mazG.
  dIDP <=> dITP. ATP + dIDP <=> ADP + dITP (R03530, EC 2.7.4.6). Catalysed by nucleoside-diphosphate kinase: ndk.
  2'-Deoxyinosine 5'-phosphate => Deoxyinosine. 2'-Deoxyinosine 5'-phosphate + H2O <=> Deoxyinosine + Orthophosphate (R12958, EC 3.1.3.5). Catalysed by 5'/3'-nucleotidase: surE; 2',3'-cyclic-nucleotide 2'-phosphodiesterase / 3'-nucleotidase / 5'-nucleotidase: Strain318_002070.
  XTP => XDP. XTP + H2O <=> XDP + Orthophosphate (R12589, EC 3.6.1.73). Catalysed by inosine/xanthosine triphosphatase: yjjX (Strain318_002629).
  ITP => IDP. ITP + H2O <=> IDP + Orthophosphate (R00719, EC 3.6.1.73). Catalysed by inosine/xanthosine triphosphatase: yjjX.
  IDP <=> ITP. ATP + IDP <=> ADP + ITP (R00722, EC 2.7.4.6). Catalysed by nucleoside-diphosphate kinase: ndk.
  dAMP <=> dADP. ATP + dAMP <=> ADP + dADP (R01547, EC 2.7.4.3). Catalysed by adenylate kinase: Strain318_000735.
  dAMP => Deoxyadenosine. dAMP + H2O <=> Deoxyadenosine + Orthophosphate (R02088, EC 3.1.3.5). Catalysed by 5'/3'-nucleotidase: surE; 2',3'-cyclic-nucleotide 2'-phosphodiesterase / 3'-nucleotidase / 5'-nucleotidase: Strain318_002070.
  Deoxyadenosine => Deoxyinosine. Deoxyadenosine + H2O <=> Deoxyinosine + Ammonia (R02556, EC 3.5.4.4). Catalysed by adenosine deaminase: add.

## Modules complete in this genome
  Adenine ribonucleotide biosynthesis, IMP => ADP,ATP (M00049)
  Guanine ribonucleotide biosynthesis, IMP => GDP,GTP (M00050)
  Pyrimidine ribonucleotide biosynthesis, UMP => UDP/UTP,CDP/CTP (M00052)
  Pyrimidine deoxyribonucleotide biosynthesis, UDP => dTTP (M00938)
